A KEGG organism pathway
Organism: Oncorhynchus masou masou (cherry salmon) (Eukaryotes > Animals > Fishes > other Teleostei)
Projected from a reference pathway through KEGG orthologs, so not all of it need apply to this organism.

## Reaction sequence 1
1. ADP => dADP. dADP + Thioredoxin disulfide + H2O <=> Thioredoxin + ADP (R02017, EC 1.17.4.1). Catalysed by ribonucleoside-diphosphate reductase subunit M1: 135548503, 135550606; ribonucleoside-diphosphate reductase subunit M2: 135506108, rrm2b (135549465), 135557442.
2. dADP <=> dATP. ATP + dADP <=> ADP + dATP (R01137, EC 2.7.4.6). Catalysed by nucleoside-diphosphate kinase: 135505186, 135525090, nme7 (135525092), nme2a (135525156), 135540239, 135553982, 135555786, nme4 (135556045), 135556046, nme6 (135557986); adenylate/nucleoside-diphosphate kinase: ak9 (135557763).
3. New starting compound: GDP => dGDP. dGDP + Thioredoxin disulfide + H2O <=> GDP + Thioredoxin (R02019, EC 1.17.4.1). Catalysed by ribonucleoside-diphosphate reductase subunit M1: 135548503, 135550606; ribonucleoside-diphosphate reductase subunit M2: 135506108, rrm2b, 135557442.
4. dGDP <=> dGTP. ATP + dGDP <=> ADP + dGTP (R01857, EC 2.7.4.6). Catalysed by nucleoside-diphosphate kinase: 135505186, 135525090, nme7, nme2a, 135540239, 135553982, 135555786, nme4, 135556046, nme6; adenylate/nucleoside-diphosphate kinase: ak9.
5. New starting compound: CDP => dCDP. dCDP + Thioredoxin disulfide + H2O <=> Thioredoxin + CDP (R02024, EC 1.17.4.1). Catalysed by ribonucleoside-diphosphate reductase subunit M1: 135548503, 135550606; ribonucleoside-diphosphate reductase subunit M2: 135506108, rrm2b, 135557442.
6. dCDP <=> dCTP. ATP + dCDP <=> ADP + dCTP (R02326, EC 2.7.4.6). Catalysed by nucleoside-diphosphate kinase: 135505186, 135525090, nme7, nme2a, 135540239, 135553982, 135555786, nme4, 135556046, nme6; adenylate/nucleoside-diphosphate kinase: ak9.
7. New starting compound: UDP <=> dUDP. dUDP + Thioredoxin disulfide + H2O <=> Thioredoxin + UDP (R02018, EC 1.17.4.1). Catalysed by ribonucleoside-diphosphate reductase subunit M1: 135548503, 135550606; ribonucleoside-diphosphate reductase subunit M2: 135506108, rrm2b, 135557442.
8. dUDP <=> dUTP. ATP + dUDP <=> ADP + dUTP (R02331, EC 2.7.4.6). Catalysed by nucleoside-diphosphate kinase: 135505186, 135525090, nme7, nme2a, 135540239, 135553982, 135555786, nme4, 135556046, nme6; adenylate/nucleoside-diphosphate kinase: ak9.

## Reaction sequence 2
1. AMP => IMP. AMP + H2O <=> IMP + Ammonia (R00181, EC 3.5.4.6). Catalysed by AMP deaminase: 135504007, 135504344, 135509086, 135524150, 135527552, ampd2b (135527722), 135540003, 135541953, 135548650.
2. IMP => Inosine. IMP + H2O <=> Inosine + Orthophosphate (R01126, EC 3.1.3.5). Catalysed by 5'-nucleotidase: 135505075, 135505516, 135507402, 135508850, nt5c2a (135510949), 135513505, 135518625, 135526974, 135536798, 135538874, 135544384, 135551629, 135557902; 5'-nucleotidase: 135506084, 135508416, 135557414.
3. From the substrate of step 1: AMP => Adenosine. AMP + H2O <=> Adenosine + Orthophosphate (R00183, EC 3.1.3.5). Catalysed by 5'-nucleotidase: 135505075, 135505516, 135507402, 135508850, nt5c2a, 135513505, 135518625, 135526974, 135536798, 135538874, 135544384, 135551629, 135557902; 5'-nucleotidase: 135506084, 135508416, 135557414.
4. Adenosine => Inosine. Adenosine + H2O <=> Inosine + Ammonia (R01560, EC 3.5.4.4). Catalysed by adenosine deaminase: 135504065, 135528412; purine-nucleoside/S-methyl-5'-thioadenosine phosphorylase / adenosine deaminase: lacc1 (135519212); adenosine deaminase CECR1: ada2a (135509140), ada2b (135515851).
5. Inosine <=> Hypoxanthine. Inosine + Orthophosphate <=> Hypoxanthine + alpha-D-Ribose 1-phosphate (R01863, EC 2.4.2.1). Catalysed by purine-nucleoside phosphorylase: 135508823, 135509577, 135510441, 135516176, pnp4b (135522185), pnp6 (135524415), pnp4a (135539816), 135553991; purine-nucleoside/S-methyl-5'-thioadenosine phosphorylase / adenosine deaminase: lacc1.
6. Hypoxanthine => Xanthine. Hypoxanthine + NAD+ + H2O <=> Xanthine + NADH + H+ (R01768, EC 1.17.1.4). Catalysed by xanthine dehydrogenase/oxidase: xdh (135508511). Alternatively: Hypoxanthine + Oxygen + H2O <=> Xanthine + Hydrogen peroxide (R01769, EC 1.17.3.2). Catalysed by xanthine dehydrogenase/oxidase: xdh.
7. Xanthine => Urate. Xanthine + NAD+ + H2O <=> Urate + NADH + H+ (R02103, EC 1.17.1.4). Catalysed by xanthine dehydrogenase/oxidase: xdh. Alternatively: Xanthine + H2O + Oxygen <=> Urate + Hydrogen peroxide (R02107, EC 1.17.3.2). Catalysed by xanthine dehydrogenase/oxidase: xdh.

## Reaction sequence 3
1. UDP <=> dUDP. Reaction R02018 (135548503, 135550606, 135506108, rrm2b, 135557442), as in step 7 of reaction sequence 1.
2. dUDP <=> dUTP. Reaction R02331 (135505186, 135525090, nme7, nme2a, 135540239, 135553982, 135555786, nme4, 135556046, nme6, ak9), as in step 8 of reaction sequence 1.
3. dUTP => dUMP. dUTP + H2O <=> dUMP + Diphosphate (R02100, EC 3.6.1.23). Catalysed by dUTP diphosphatase: 135537030, 135537032.
4. dUMP => dTMP. dUMP + 5,10-Methylenetetrahydrofolate <=> Dihydrofolate + dTMP (R02101, EC 2.1.1.45). Catalysed by thymidylate synthase: tyms (135517478).
5. dTMP => dTDP. ATP + dTMP <=> ADP + dTDP (R02094, EC 2.7.4.9). Catalysed by dTMP kinase: dtymk (135513295).
6. dTDP <=> dTTP. ATP + dTDP <=> ADP + dTTP (R02093, EC 2.7.4.6). Catalysed by nucleoside-diphosphate kinase: 135505186, 135525090, nme7, nme2a, 135540239, 135553982, 135555786, nme4, 135556046, nme6; adenylate/nucleoside-diphosphate kinase: ak9.

## Reaction sequence 4
1. IMP => N6-(1,2-Dicarboxyethyl)-AMP. GTP + IMP + L-Aspartate <=> GDP + Orthophosphate + N6-(1,2-Dicarboxyethyl)-AMP (R01135, EC 6.3.4.4). Catalysed by adenylosuccinate synthase: 135508262, 135511885, adss2 (135523540), 135525922, 135544295, 135550408, 135557667.
2. N6-(1,2-Dicarboxyethyl)-AMP => AMP. N6-(1,2-Dicarboxyethyl)-AMP <=> Fumarate + AMP (R01083, EC 4.3.2.2). Catalysed by adenylosuccinate lyase: 135553928, 135555866.
3. AMP <=> ADP. ATP + AMP <=> 2 ADP (R00127, EC 2.7.4.3). Catalysed by adenylate kinase: ak7a (135506223), ak7b (135507948), ak4 (135513164), 135517960, 135544447, ak8 (135546019), 135550024, 135552284, 135556181, 135558078; adenylate kinase: ak6 (135513750); adenylate/nucleoside-diphosphate kinase: ak9. Alternatively: Nucleoside triphosphate + AMP <=> NDP + ADP (R00333, EC 2.7.4.10). Catalysed by nucleoside-triphosphate--adenylate kinase: 135517609, 135548131.
4. ADP <=> ATP. ATP + NDP <=> ADP + Nucleoside triphosphate (R00331, EC 2.7.4.6). Catalysed by nucleoside-diphosphate kinase: 135505186, 135525090, nme7, nme2a, 135540239, 135553982, 135555786, nme4, 135556046, nme6; adenylate/nucleoside-diphosphate kinase: ak9.

## Reaction sequence 5
1. IMP => Xanthosine 5'-phosphate. IMP + NAD+ + H2O <=> Xanthosine 5'-phosphate + NADH + H+ (R01130, EC 1.1.1.205). Catalysed by IMP dehydrogenase: impdh2 (135504574), 135508697, 135515403, 135524328, 135528069.
2. Xanthosine 5'-phosphate => GMP. ATP + Xanthosine 5'-phosphate + Ammonia <=> AMP + Diphosphate + GMP (R01230, EC 6.3.5.2). Catalysed by GMP synthase (glutamine-hydrolysing): 135530209, 135553181. Alternatively: ATP + Xanthosine 5'-phosphate + L-Glutamine + H2O <=> AMP + Diphosphate + GMP + L-Glutamate (R01231, EC 6.3.5.2). Catalysed by GMP synthase (glutamine-hydrolysing): 135530209, 135553181.
3. GMP <=> GDP. ATP + GMP <=> ADP + GDP (R00332, EC 2.7.4.8). Catalysed by guanylate kinase: 135511430, 135511692, 135512419, 135525051, 135558844.
4. GDP <=> GTP. ATP + GDP <=> ADP + GTP (R00330, EC 2.7.4.6). Catalysed by nucleoside-diphosphate kinase: 135505186, 135525090, nme7, nme2a, 135540239, 135553982, 135555786, nme4, 135556046, nme6; adenylate/nucleoside-diphosphate kinase: ak9.

## Reaction sequence 6
1. UMP <=> UDP. ATP + UMP <=> ADP + UDP (R00158, EC 2.7.4.14). Catalysed by UMP-CMP kinase: cmpk1 (135517321); UMP-CMP kinase 2, mitochondrial: cmpk2 (135526062).
2. UDP <=> UTP. ATP + UDP <=> ADP + UTP (R00156, EC 2.7.4.6). Catalysed by nucleoside-diphosphate kinase: 135505186, 135525090, nme7, nme2a, 135540239, 135553982, 135555786, nme4, 135556046, nme6; adenylate/nucleoside-diphosphate kinase: ak9.
3. UTP => CTP. ATP + UTP + Ammonia <=> ADP + Orthophosphate + CTP (R00571, EC 6.3.4.2). Catalysed by CTP synthase: ctps1b (135519966), 135549803, 135552054. Alternatively: ATP + UTP + L-Glutamine + H2O <=> ADP + Orthophosphate + CTP + L-Glutamate (R00573, EC 6.3.4.2). Catalysed by CTP synthase: ctps1b, 135549803, 135552054.
4. CTP <=> CDP. ATP + CDP <=> ADP + CTP (R00570, EC 2.7.4.6). Catalysed by nucleoside-diphosphate kinase: 135505186, 135525090, nme7, nme2a, 135540239, 135553982, 135555786, nme4, 135556046, nme6; adenylate/nucleoside-diphosphate kinase: ak9.

## Reaction sequence 7
1. GMP => Guanosine. GMP + H2O <=> Guanosine + Orthophosphate (R01227, EC 3.1.3.5). Catalysed by 5'-nucleotidase: 135505075, 135505516, 135507402, 135508850, nt5c2a, 135513505, 135518625, 135526974, 135536798, 135538874, 135544384, 135551629, 135557902; 5'-nucleotidase: 135506084, 135508416, 135557414.
2. Guanosine <=> Guanine. Guanosine + Orthophosphate <=> Guanine + alpha-D-Ribose 1-phosphate (R02147, EC 2.4.2.1). Catalysed by purine-nucleoside phosphorylase: 135508823, 135509577, 135510441, 135516176, pnp4b, pnp6, pnp4a, 135553991; purine-nucleoside/S-methyl-5'-thioadenosine phosphorylase / adenosine deaminase: lacc1.
3. Guanine => Xanthine. Guanine + H2O <=> Xanthine + Ammonia (R01676, EC 3.5.4.3). Catalysed by guanine deaminase: 135514310, 135531187.
4. Xanthine => Urate. Reaction R02103 (xdh), as in step 7 of reaction sequence 2. Alternatively: Reaction R02107 (xdh), as in step 7 of reaction sequence 2.

## Further reactions
ADP => AMP. ADP + H2O <=> AMP + Orthophosphate (R00122, EC 3.6.1.5). Catalysed by apyrase: entpd1 (135511842), 135520353, 135523088, 135539771, entpd8 (135541736).
Adenine <=> AMP. AMP + Diphosphate <=> Adenine + 5-Phospho-alpha-D-ribose 1-diphosphate (R00190, EC 2.4.2.7). Catalysed by adenine phosphoribosyltransferase: 135504576.
Hypoxanthine => IMP. IMP + Diphosphate <=> Hypoxanthine + 5-Phospho-alpha-D-ribose 1-diphosphate (R01132, EC 2.4.2.8). Catalysed by hypoxanthine phosphoribosyltransferase: 135509270, 135524303, hprt1 (135545617).
GDP => GMP. GDP + H2O <=> GMP + Orthophosphate (R00328, EC 3.6.1.5, 3.6.1.6). Catalysed by apyrase: entpd1, 135520353, 135523088, 135539771, entpd8; ectonucleoside triphosphate diphosphohydrolase 5/6: 135505705, 135508197, 135510114, 135512394, 135525855, 135557809; soluble calcium-activated nucleotidase 1: cant1b (135533368), 135554675; ectonucleoside triphosphate diphosphohydrolase 4: 135541311.
GMP => IMP. IMP + Ammonia + NADP+ <=> GMP + NADPH + H+ (R01134, EC 1.7.1.7). Catalysed by GMP reductase: 135510484, 135516225, 135520855, 135551372, 135551921.
Deoxyguanosine => dGMP. ATP + Deoxyguanosine <=> ADP + dGMP (R01967, EC 2.7.1.113). Catalysed by deoxycitidine/deoxyadenosine/deoxyguanosine kinase: dck (135518187), zgc:110540 (135551023); deoxyguanosine kinase: dguok (135514045).
dGMP => Deoxyguanosine. dGMP + H2O <=> Deoxyguanosine + Orthophosphate (R01968, EC 3.1.3.5, 3.1.3.89). Catalysed by 5'-nucleotidase: 135505075, 135505516, 135507402, 135508850, nt5c2a, 135513505, 135518625, 135526974, 135536798, 135538874, 135544384, 135551629, 135557902; 5'-deoxynucleotidase: hddc2 (135557185); 5'-nucleotidase: 135506084, 135508416, 135557414.
Deoxyguanosine <=> Guanine. Deoxyguanosine + Orthophosphate <=> Guanine + 2-Deoxy-D-ribose 1-phosphate (R01969, EC 2.4.2.1). Catalysed by purine-nucleoside phosphorylase: 135508823, 135509577, 135510441, 135516176, pnp4b, pnp6, pnp4a, 135553991.
Guanine => GMP. GMP + Diphosphate <=> Guanine + 5-Phospho-alpha-D-ribose 1-diphosphate (R01229, EC 2.4.2.8). Catalysed by hypoxanthine phosphoribosyltransferase: 135509270, 135524303, hprt1.
dGMP <=> dGDP. ATP + dGMP <=> ADP + dGDP (R02090, EC 2.7.4.8). Catalysed by guanylate kinase: 135511430, 135511692, 135512419, 135525051, 135558844.
CDP => CMP. CDP + H2O <=> CMP + Orthophosphate (R00514, EC 3.6.1.5). Catalysed by apyrase: entpd1, 135520353, 135523088, 135539771, entpd8.
UMP => Uridine. UMP + H2O <=> Uridine + Orthophosphate (R00963, EC 3.1.3.5). Catalysed by 5'-nucleotidase: 135505075, 135505516, 135507402, 135508850, nt5c2a, 135513505, 135518625, 135526974, 135536798, 135538874, 135544384, 135551629, 135557902; 5'-nucleotidase: 135506084, 135508416, 135557414.
Uridine => UMP. ATP + Uridine <=> ADP + UMP (R00964, EC 2.7.1.48). Catalysed by uridine kinase: 135504205, uck2b (135509594), 135513133, uck1 (135518245), uckl1b (135527892), 135544717, 135556206, si:ch211-243j20.2 (135557627).
Uridine => UMP. GTP + Uridine <=> GDP + UMP (R00968, EC 2.7.1.48). Catalysed by uridine kinase: 135504205, uck2b, 135513133, uck1, uckl1b, 135544717, 135556206, si:ch211-243j20.2.
Uridine <=> Uracil. Uridine + Orthophosphate <=> Uracil + alpha-D-Ribose 1-phosphate (R01876, EC 2.4.2.3). Catalysed by uridine phosphorylase: 135519635, upp1 (135520871), 135547167.
CMP => Cytidine. CMP + H2O <=> Cytidine + Orthophosphate (R00511, EC 3.1.3.5, 3.1.3.91). Catalysed by 5'-nucleotidase: 135505075, 135505516, 135507402, 135508850, nt5c2a, 135513505, 135518625, 135526974, 135536798, 135538874, 135544384, 135551629, 135557902; 5'-nucleotidase: 135506084, 135508416, 135557414; 7-methylguanosine nucleotidase: 135504855, 135520279, 135522216, 135554024, 135555735.
Cytidine => CMP. ATP + Cytidine <=> ADP + CMP (R00513, EC 2.7.1.48). Catalysed by uridine kinase: 135504205, uck2b, 135513133, uck1, uckl1b, 135544717, 135556206, si:ch211-243j20.2.
CMP <=> CDP. ATP + CMP <=> ADP + CDP (R00512, EC 2.7.4.14). Catalysed by UMP-CMP kinase: cmpk1; UMP-CMP kinase 2, mitochondrial: cmpk2.
Cytidine => CMP. GTP + Cytidine <=> GDP + CMP (R00517, EC 2.7.1.48). Catalysed by uridine kinase: 135504205, uck2b, 135513133, uck1, uckl1b, 135544717, 135556206, si:ch211-243j20.2.
Cytidine => Uridine. Cytidine + H2O <=> Uridine + Ammonia (R01878, EC 3.5.4.5). Catalysed by cytidine deaminase: 135503641, zgc:103586 (135516300), 135528364, 135542318.
dCTP => dCMP. dCTP + H2O <=> dCMP + Diphosphate (R01668, EC 3.6.1.12). Catalysed by dCTP diphosphatase: 135506991, 135507582.
dCMP => dUMP. dCMP + H2O <=> dUMP + Ammonia (R01663, EC 3.5.4.12). Catalysed by dCMP deaminase: 135506974, 135507603.
dUMP => dUDP. ATP + dUMP <=> ADP + dUDP (R02098, EC 2.7.4.9). Catalysed by dTMP kinase: dtymk.
dUMP => Deoxyuridine. dUMP + H2O <=> Deoxyuridine + Orthophosphate (R02102, EC 3.1.3.5, 3.1.3.89). Catalysed by 5'-nucleotidase: 135505075, 135505516, 135507402, 135508850, nt5c2a, 135513505, 135518625, 135526974, 135536798, 135538874, 135544384, 135551629, 135557902; 5'-deoxynucleotidase: hddc2; 5'-nucleotidase: 135506084, 135508416, 135557414.
Deoxyuridine => dUMP. ATP + Deoxyuridine <=> ADP + dUMP (R02099, EC 2.7.1.21). Catalysed by thymidine kinase: 135505011, tk1 (135533408), 135547608.
dCMP => Deoxycytidine. dCMP + H2O <=> Deoxycytidine + Orthophosphate (R01664, EC 3.1.3.5, 3.1.3.89). Catalysed by 5'-nucleotidase: 135505075, 135505516, 135507402, 135508850, nt5c2a, 135513505, 135518625, 135526974, 135536798, 135538874, 135544384, 135551629, 135557902; 5'-deoxynucleotidase: hddc2; 5'-nucleotidase: 135506084, 135508416, 135557414.
Deoxycytidine => dCMP. ATP + Deoxycytidine <=> ADP + dCMP (R01666, EC 2.7.1.74). Catalysed by deoxycitidine/deoxyadenosine/deoxyguanosine kinase: dck, zgc:110540.
dCMP <=> dCDP. ATP + dCMP <=> ADP + dCDP (R01665, EC 2.7.4.14). Catalysed by UMP-CMP kinase: cmpk1; UMP-CMP kinase 2, mitochondrial: cmpk2.
Deoxycytidine => Deoxyuridine. Deoxycytidine + H2O <=> Deoxyuridine + Ammonia (R02485, EC 3.5.4.5). Catalysed by cytidine deaminase: 135503641, zgc:103586, 135528364, 135542318.
dTMP => Thymidine. dTMP + H2O <=> Thymidine + Orthophosphate (R01569, EC 3.1.3.5, 3.1.3.89). Catalysed by 5'-nucleotidase: 135505075, 135505516, 135507402, 135508850, nt5c2a, 135513505, 135518625, 135526974, 135536798, 135538874, 135544384, 135551629, 135557902; 5'-deoxynucleotidase: hddc2; 5'-nucleotidase: 135506084, 135508416, 135557414.
Thymidine => dTMP. ATP + Thymidine <=> ADP + dTMP (R01567, EC 2.7.1.21). Catalysed by thymidine kinase: 135505011, tk1, 135547608.
Thymidine <=> Thymine. Thymidine + Orthophosphate <=> Thymine + 2-Deoxy-D-ribose 1-phosphate (R01570, EC 2.4.2.4). Catalysed by thymidine phosphorylase: 135532677, 135532936.
dTDP => dTMP. dTDP + H2O <=> dTMP + Orthophosphate (R02092, EC 3.6.1.5). Catalysed by apyrase: entpd1, 135520353, 135523088, 135539771, entpd8.
dTTP => dTDP. dTTP + H2O <=> dTDP + Orthophosphate (R02095, EC 3.6.1.5). Catalysed by apyrase: entpd1, 135520353, 135523088, 135539771, entpd8.
dTTP => dTMP. dTTP + H2O <=> dTMP + Diphosphate (R11323, EC 3.6.1.9, 3.6.1.-). Catalysed by ectonucleotide pyrophosphatase/phosphodiesterase family member 1/3: enpp1 (135506136), 135552187, 135557468; putative bifunctional nucleoside triphosphate pyrophosphatase / methyltransferase: asmtl (135519919).
Adenosine <=> AMP. ATP + Adenosine <=> ADP + AMP (R00185, EC 2.7.1.20). Catalysed by adenosine kinase: 135505232, 135510795, 135512056.
Adenosine <=> Adenine. Adenosine + Orthophosphate <=> Adenine + alpha-D-Ribose 1-phosphate (R01561, EC 2.4.2.1). Catalysed by purine-nucleoside phosphorylase: 135508823, 135509577, 135510441, 135516176, pnp4b, pnp6, pnp4a, 135553991; purine-nucleoside/S-methyl-5'-thioadenosine phosphorylase / adenosine deaminase: lacc1.
Xanthine => Xanthosine 5'-phosphate. Xanthosine 5'-phosphate + Diphosphate <=> Xanthine + 5-Phospho-alpha-D-ribose 1-diphosphate (R02142, EC 2.4.2.8). Catalysed by hypoxanthine phosphoribosyltransferase: 135509270, 135524303, hprt1.
Xanthosine 5'-phosphate => Xanthosine. Xanthosine 5'-phosphate + H2O <=> Xanthosine + Orthophosphate (R02719, EC 3.1.3.5). Catalysed by 5'-nucleotidase: 135505075, 135505516, 135507402, 135508850, nt5c2a, 135513505, 135518625, 135526974, 135536798, 135538874, 135544384, 135551629, 135557902; 5'-nucleotidase: 135506084, 135508416, 135557414.
Xanthosine <=> Xanthine. Xanthosine + Orthophosphate <=> Xanthine + alpha-D-Ribose 1-phosphate (R02297, EC 2.4.2.1). Catalysed by purine-nucleoside phosphorylase: 135508823, 135509577, 135510441, 135516176, pnp4b, pnp6, pnp4a, 135553991.
ATP => ADP. ATP + H2O <=> ADP + Orthophosphate (R00086, EC 3.6.1.15, 3.6.1.5). Catalysed by apyrase: entpd1, 135520353, 135523088, 135539771, entpd8; nucleoside-triphosphatase: ntpcr (135505299).
ATP => AMP. ATP + H2O <=> AMP + Diphosphate (R00087, EC 3.6.1.9). Catalysed by ectonucleotide pyrophosphatase/phosphodiesterase family member 1/3: enpp1, 135552187, 135557468.
GTP => GDP. GTP + H2O <=> GDP + Orthophosphate (R00335, EC 3.6.1.5). Catalysed by apyrase: entpd1, 135520353, 135523088, 135539771, entpd8.
GTP => GMP. GTP + H2O <=> GMP + Diphosphate (R00426, EC 3.6.1.9). Catalysed by ectonucleotide pyrophosphatase/phosphodiesterase family member 1/3: enpp1, 135552187, 135557468.
UTP => UDP. UTP + H2O <=> UDP + Orthophosphate (R00159, EC 3.6.1.5). Catalysed by apyrase: entpd1, 135520353, 135523088, 135539771, entpd8.
UTP => UMP. UTP + H2O <=> UMP + Diphosphate (R00662, EC 3.6.1.9, 3.6.1.-). Catalysed by ectonucleotide pyrophosphatase/phosphodiesterase family member 1/3: enpp1, 135552187, 135557468; putative bifunctional nucleoside triphosphate pyrophosphatase / methyltransferase: asmtl.
CTP => CMP. CTP + H2O <=> CMP + Diphosphate (R00515, EC 3.6.1.9, 3.6.1.-). Catalysed by ectonucleotide pyrophosphatase/phosphodiesterase family member 1/3: enpp1, 135552187, 135557468; putative bifunctional nucleoside triphosphate pyrophosphatase / methyltransferase: asmtl.
CTP => CDP. CTP + H2O <=> CDP + Orthophosphate (R00569, EC 3.6.1.5). Catalysed by apyrase: entpd1, 135520353, 135523088, 135539771, entpd8.
XTP => Xanthosine 5'-phosphate. XTP + H2O <=> Xanthosine 5'-phosphate + Diphosphate (R02720, EC 3.6.1.66). Catalysed by XTP/dITP diphosphohydrolase: itpa (135556355).
dIDP <=> dITP. ATP + dIDP <=> ADP + dITP (R03530, EC 2.7.4.6). Catalysed by nucleoside-diphosphate kinase: 135505186, 135525090, nme7, nme2a, 135540239, 135553982, 135555786, nme4, 135556046, nme6; adenylate/nucleoside-diphosphate kinase: ak9.
dITP => 2'-Deoxyinosine 5'-phosphate. dITP + H2O <=> 2'-Deoxyinosine 5'-phosphate + Diphosphate (R03531, EC 3.6.1.66). Catalysed by XTP/dITP diphosphohydrolase: itpa.
2'-Deoxyinosine 5'-phosphate => Deoxyinosine. 2'-Deoxyinosine 5'-phosphate + H2O <=> Deoxyinosine + Orthophosphate (R12958, EC 3.1.3.5, 3.1.3.89). Catalysed by 5'-nucleotidase: 135505075, 135505516, 135507402, 135508850, nt5c2a, 135513505, 135518625, 135526974, 135536798, 135538874, 135544384, 135551629, 135557902; 5'-deoxynucleotidase: hddc2; 5'-nucleotidase: 135506084, 135508416, 135557414.
Deoxyinosine <=> Hypoxanthine. Deoxyinosine + Orthophosphate <=> Hypoxanthine + 2-Deoxy-D-ribose 1-phosphate (R02748, EC 2.4.2.1). Catalysed by purine-nucleoside phosphorylase: 135508823, 135509577, 135510441, 135516176, pnp4b, pnp6, pnp4a, 135553991.
dIDP => 2'-Deoxyinosine 5'-phosphate. dIDP + H2O <=> 2'-Deoxyinosine 5'-phosphate + Orthophosphate (R10235, EC 3.6.1.64). Catalysed by U8 snoRNA-decapping enzyme: zgc:103759 (135547285).
ITP => IDP. ITP + H2O <=> IDP + Orthophosphate (R00719, EC 3.6.1.5). Catalysed by apyrase: entpd1, 135520353, 135523088, 135539771, entpd8.
IDP <=> ITP. ATP + IDP <=> ADP + ITP (R00722, EC 2.7.4.6). Catalysed by nucleoside-diphosphate kinase: 135505186, 135525090, nme7, nme2a, 135540239, 135553982, 135555786, nme4, 135556046, nme6; adenylate/nucleoside-diphosphate kinase: ak9.
IDP => IMP. IDP + H2O <=> IMP + Orthophosphate (R00961, EC 3.6.1.5, 3.6.1.6, 3.6.1.64). Catalysed by apyrase: entpd1, 135520353, 135523088, 135539771, entpd8; ectonucleoside triphosphate diphosphohydrolase 5/6: 135505705, 135508197, 135510114, 135512394, 135525855, 135557809; soluble calcium-activated nucleotidase 1: cant1b, 135554675; ectonucleoside triphosphate diphosphohydrolase 4: 135541311; U8 snoRNA-decapping enzyme: zgc:103759.
dAMP <=> dADP. ATP + dAMP <=> ADP + dADP (R01547, EC 2.7.4.3). Catalysed by adenylate kinase: ak7a, ak7b, ak4, 135517960, 135544447, ak8, 135550024, 135552284, 135556181, 135558078; adenylate kinase: ak6; adenylate/nucleoside-diphosphate kinase: ak9.
dAMP => Deoxyadenosine. dAMP + H2O <=> Deoxyadenosine + Orthophosphate (R02088, EC 3.1.3.5, 3.1.3.89). Catalysed by 5'-nucleotidase: 135505075, 135505516, 135507402, 135508850, nt5c2a, 135513505, 135518625, 135526974, 135536798, 135538874, 135544384, 135551629, 135557902; 5'-deoxynucleotidase: hddc2; 5'-nucleotidase: 135506084, 135508416, 135557414.
Deoxyadenosine => dAMP. ATP + Deoxyadenosine <=> ADP + dAMP (R02089, EC 2.7.1.76). Catalysed by deoxycitidine/deoxyadenosine/deoxyguanosine kinase: dck, zgc:110540.
Deoxyadenosine => Deoxyinosine. Deoxyadenosine + H2O <=> Deoxyinosine + Ammonia (R02556, EC 3.5.4.4). Catalysed by adenosine deaminase: 135504065, 135528412; adenosine deaminase CECR1: ada2a, ada2b.
Deoxyadenosine <=> Adenine. Deoxyadenosine + Orthophosphate <=> Adenine + 2-Deoxy-D-ribose 1-phosphate (R02557, EC 2.4.2.1). Catalysed by purine-nucleoside phosphorylase: 135508823, 135509577, 135510441, 135516176, pnp4b, pnp6, pnp4a, 135553991.

The pathway described above: Nucleotide metabolism - Oncorhynchus masou masou (cherry salmon)
KEGG pathway omm01232
Class: Pathway map

## Modules complete in this genome
Adenine ribonucleotide biosynthesis, IMP => ADP,ATP (M00049)
Guanine ribonucleotide biosynthesis, IMP => GDP,GTP (M00050)
Pyrimidine ribonucleotide biosynthesis, UMP => UDP/UTP,CDP/CTP (M00052)
Deoxyribonucleotide biosynthesis, ADP/GDP/CDP/UDP => dATP/dGTP/dCTP/dUTP (M00053)
Pyrimidine deoxyribonucleotide biosynthesis, UDP => dTTP (M00938)
Guanine ribonucleotide degradation, GMP => Urate (M00959)
Adenine ribonucleotide degradation, AMP => Urate (M00958)
